# Sulfur metabolism - Clostridium sp. LQ25
KEGG pathway clol00920
Organism: Clostridium sp. LQ25 (Prokaryotes > Bacteria > Clostridia > Clostridium)
The steps and any description are KEGG's general ones. This genome's genes are matched to them by orthology.
Only part of this genome's gene assignments is listed here.
Class: Metabolism > Energy metabolism

[Cysteine biosynthesis, serine => cysteine (module M00021, complete in this genome)]
1) L-Serine => O-Acetyl-L-serine. L-Serine + Acetyl-CoA <=> O-Acetyl-L-serine + CoA (R00586, EC 2.3.1.30). Catalysed by serine O-acetyltransferase: cysE (ONV75_03050).
2) O-Acetyl-L-serine + Hydrogen sulfide => L-Cysteine. O-Acetyl-L-serine + Hydrogen sulfide <=> L-Cysteine + Acetate (R00897, EC 2.5.1.47). Catalysed by cysteine synthase: cysK (ONV75_03045).

[Further reactions]
- Sulfate <=> Adenylyl sulfate. ATP + Sulfate <=> Diphosphate + Adenylyl sulfate (R00529, EC 2.7.7.4). Catalysed by sulfate adenylyltransferase subunit 2: cysD (ONV75_07620).
- Sulfite <=> Hydrogen sulfide. Hydrogen sulfide + 3 NADP+ + 3 H2O <=> Sulfite + 3 NADPH + 3 H+ (R00858, EC 1.8.1.2). Catalysed by anaerobic sulfite reductase subunit C: asrC (ONV75_12455); anaerobic sulfite reductase subunit A: asrA (ONV75_12465), asrA (ONV75_18375); anaerobic sulfite reductase subunit B: asrB (ONV75_12460), asrB (ONV75_18380).
- Adenylyl sulfate <=> Sulfite. AMP + Sulfite + FAD <=> Adenylyl sulfate + FADH2 (R08553, EC 1.8.99.2). Catalysed by adenylylsulfate reductase, subunit A: ONV75_07610; adenylylsulfate reductase, subunit B: ONV75_07615.
- Sulfite <=> Hydrogen sulfide. Sulfite + 3 NADH + 3 H+ <=> Hydrogen sulfide + 3 NAD+ + 3 H2O (R10146). Catalysed by anaerobic sulfite reductase subunit C: asrC; anaerobic sulfite reductase subunit A: asrA; anaerobic sulfite reductase subunit B: asrB.
- L-Homoserine => O-Succinyl-L-homoserine. Succinyl-CoA + L-Homoserine <=> CoA + O-Succinyl-L-homoserine (R01777, EC 2.3.1.46). Catalysed by homoserine O-succinyltransferase/O-acetyltransferase: metA (ONV75_13305).

[Other genes on the map]
- cysT (ONV75_07595): sulfate/thiosulfate transport system permease protein [K02046]
- ONV75_13630: aliphatic sulfonate ABC transporter substrate-binding protein [K15551]

[Modules complete in this genome]
- Cysteine biosynthesis, serine => cysteine (M00021)
